Aminobenzoate degradation in Gardnerella sp. 26-12
Subsystem of 1841133.4 (emmamglass/bacterialvaginosis_interactions), a genome-scale metabolic model of Gardnerella sp. 26-12. It holds 4 reactions and 3 genes.
The model file names no subsystems; reactions are grouped by the subsystem or pathway that their identifiers have in BiGG, VMH, KEGG or MetaCyc, so a group may be only a fragment of its pathway.
The model names genes by KEGG entries, such as lagg:B0E33_10030. These are probably homologs, not this organism's own genes.

1. Acylamide aminohydrolase (rxn03869_c), EC 3.5.1.4
   Benzamide + H2O → Benzoate + NH3  (cytosol)
   Genes: lagg:B0E33_10030

2. vanillin:NAD oxidoreductase (rxn03969_c), EC 1.2.1.67
   Vanillin + H2O + NAD ⇌ Vanillate + NADH + 2 H+  (cytosol)
   Genes: phr:C6569_00880

3. nitrosobenzene:NADP+ oxidoreductase (rxn31962_c), EC 1.7.1.-
   Nitrobenzol + NADPH + H+ ⇌ Nitrosobenzene + H2O + NADP  (cytosol)
   Genes: ag:AAK26512

4. hydroxylaminobenzene:NADP+ oxidoreductase (rxn32220_c), EC 1.7.1.-
   NADPH + H+ + Nitrosobenzene ⇌ N-Hydroxyarylamine + NADP  (cytosol)
   Genes: ag:AAK26512

Genes: lagg:B0E33_10030, phr:C6569_00880, ag:AAK26512